Glycolysis/gluconeogenesis in Helicobacter pylori R037c
Subsystem of AGORA2 Helicobacter pylori R037c, a genome-scale metabolic model of Helicobacter pylori R037c, version 2.01. It holds 21 reactions and 20 genes.
Reactions are grouped by the subsystem they have in other AGORA2 strains.

1. Acetyl Coenzyme A Synthetase, EC 6.2.1.1
   Acetate + ATP + Coenzyme A -> Acetyl-CoA + AMP + Diphosphate  (cytoplasm)
   Genes: OUK_RS05355 or WP_001175439.1
   Rhea 23179; KEGG R00235; MetaNetX MNXR95413

2. pyruvate dehydrogenase (dihydrolipoamide) reversible, EC 2.3.1.12
   S-Acetyldihydrolipoamide + Coenzyme A <-> Acetyl-CoA + dihydrolipoamide  (cytoplasm)
   MetaNetX MNXR55828

3. pyruvate dehydrogenase (dihydrolipoamide dehydrogenase), EC 1.8.1.4
   dihydrolipoamide + Nicotinamide adenine dinucleotide -> proton + lipoamide + Nicotinamide adenine dinucleotide - reduced  (cytoplasm)
   MetaNetX MNXR55548

4. pyruvate dehydrogenase (lipoamide), EC 1.2.4.1
   proton + lipoamide + Pyruvate -> S-Acetyldihydrolipoamide + Carbon dioxide  (cytoplasm)

5. alcohol dehydrogenase (ethanol), EC 1.1.1.1, 1.1.1.71
   Ethanol + Nicotinamide adenine dinucleotide <-> Acetaldehyde + proton + Nicotinamide adenine dinucleotide - reduced  (cytoplasm)
   Genes: OUK_RS08615 or OUK_RS08615
   Rhea 25293; KEGG R00754; MetaNetX MNXR95725

6. Enolase, EC 4.2.1.11
   D-Glycerate 2-phosphate <-> Water + Phosphoenolpyruvate  (cytoplasm)
   Genes: 1145114.3.382_3.peg
   Rhea 10167; KEGG R00658; MetaNetX MNXR97932

7. Fructose-Bisphosphate Aldolase, EC 4.1.2.13
   D-Fructose 1,6-bisphosphate <-> Dihydroxyacetone phosphate + Glyceraldehyde 3-phosphate  (cytoplasm)
   Genes: 1145114.3.404_5.peg
   Rhea 14732; KEGG R01068; MetaNetX MNXR99459

8. Triose-Phosphate Isomerase, EC 5.3.1.1
   Dihydroxyacetone phosphate <-> Glyceraldehyde 3-phosphate  (cytoplasm)
   Genes: 1145114.3.422_45.peg
   KEGG R01015; MetaNetX MNXR104918

9. Glyceraldehyde-3-Phosphate Dehydrogenase, EC 1.2.1.12, 1.2.1.59
   Glyceraldehyde 3-phosphate + Nicotinamide adenine dinucleotide + hydrogenphosphate <-> 3-Phospho-D-glyceroyl phosphate + proton + Nicotinamide adenine dinucleotide - reduced  (cytoplasm)
   Genes: 1145114.3.1180_11.peg or 1145114.3.1591_11.peg
   Rhea 10303; KEGG R01061; MetaNetX MNXR100040

10. Diphosphoglyceromutase, EC 5.4.2.4
   3-Phospho-D-glyceroyl phosphate <-> 2,3-bisphosphonato-D-glycerate(5-) + proton  (cytoplasm)
   Genes: OUK_RS09515
   MetaNetX MNXR97765

11. Phosphoglycerate Kinase, EC 2.7.2.3
   3-Phospho-D-glycerate + ATP <-> 3-Phospho-D-glyceroyl phosphate + ADP  (cytoplasm)
   Genes: 1145114.3.1590_30.peg
   Rhea 14804; KEGG R01512; MetaNetX MNXR102538

12. Fructose-Bisphosphatase, EC 3.1.3.11
   D-Fructose 1,6-bisphosphate + Water -> D-Fructose 6-phosphate + hydrogenphosphate  (cytoplasm)
   Genes: 1145114.3.162_8.peg
   MetaNetX MNXR99465

13. beta-D-Glucose 6-phosphate ketol-isomerase, EC 5.3.1.9
   beta-D-glucose 6-phosphate <-> D-Fructose 6-phosphate  (cytoplasm)
   Genes: OUK_RS08945 or WP_000957573.1
   MetaNetX MNXR82946

14. Glucose-6-Phosphate Isomerase, EC 5.3.1.9
   D-Glucose 6-phosphate <-> D-Fructose 6-phosphate  (cytoplasm)
   Genes: 1145114.3.1400_27.peg
   MetaNetX MNXR102535

15. Hexokinase (D-Glucose:ATP), EC 2.7.1.1, 2.7.1.2
   ATP + D-glucose -> ADP + D-Glucose 6-phosphate + proton  (cytoplasm)
   Genes: WP_001126880.1 or OUK_RS08610
   Rhea 17828; KEGG R00299; MetaNetX MNXR100612

16. alpha-D-Glucose 6-phosphate ketol-isomerase, EC 5.3.1.9
   D-Glucose 6-phosphate <-> beta-D-glucose 6-phosphate  (cytoplasm)
   Genes: WP_000957573.1 or OUK_RS08945
   MetaNetX MNXR69084

17. Phosphoglucomutase, EC 5.4.2.2, 5.4.2.5, 5.4.2.8
   D-Glucose 1-phosphate <-> D-Glucose 6-phosphate  (cytoplasm)
   Genes: OUK_RS09515
   KEGG R08639; MetaNetX MNXR102548

18. ATPD-glucose 6-phosphotransferase, EC 2.7.1.1
   ATP + beta D-glucose -> ADP + beta-D-glucose 6-phosphate + proton  (cytoplasm)
   Genes: WP_001126880.1 or OUK_RS08610
   MetaNetX MNXR5673

19. Phosphofructokinase, EC 2.7.1.11
   ATP + D-Tagatose 6-phosphate -> ADP + proton + D-Tagatose 1,6-biphosphate  (cytoplasm)
   Genes: WP_001913387.1
   MetaNetX MNXR4173

20. Phosphoglycerate Mutase, EC 5.4.2.1, 5.4.2.11, 5.4.2.12
   D-Glycerate 2-phosphate <-> 3-Phospho-D-glycerate  (cytoplasm)
   Genes: 1145114.3.1237_34.peg
   Rhea 15904; KEGG R01518; MetaNetX MNXR102547

21. phosphoenolpyruvate synthase, EC 2.7.9.2
   ATP + Water + Pyruvate -> AMP + 2 proton + Phosphoenolpyruvate + hydrogenphosphate  (cytoplasm)
   Genes: OUK_RS04000 or WP_001269118.1
   MetaNetX MNXR4414

Genes: OUK_RS05355, WP_001175439.1, OUK_RS08615, OUK_RS09515, 1145114.3.382_3.peg, 1145114.3.404_5.peg, 1145114.3.162_8.peg, WP_000957573.1, OUK_RS08945, 1145114.3.1180_11.peg, 1145114.3.1591_11.peg, WP_001126880.1, OUK_RS08610, WP_001913387.1, 1145114.3.1400_27.peg, 1145114.3.1590_30.peg, 1145114.3.1237_34.peg, OUK_RS04000, WP_001269118.1, 1145114.3.422_45.peg